One subsystem of filtered-Reactions.tbl (DriesClose/Validation-PaRMMoSaHN), a genome-scale metabolic model of an organism or community that the file does not name: 11 reactions and 4 genes.

reaction | equation | compartment | EC | gene rule | PMID
3-Phospho-D-erythronate hydro-lyase | 3-Phospho-D-erythronate ⇌ H2O + Phosphoenol-4-deoxy-3-tetrulosonate | cytosol | 4.2.1.11 | EABAIN_01580 or EABAIN_03285 | -
ATP:(R)-glycerate 2-phosphotransferase | ATP + Glycerate → H+ + ADP + 2-Phospho-D-glycerate | cytosol | 2.7.1.31 | EABAIN_04605 | -
2-phospho-D-glycerate hydro-lyase (phosphoenolpyruvate-forming) | 2-Phospho-D-glycerate ⇌ H2O + Phosphoenolpyruvate | cytosol | 4.2.1.11 | EABAIN_01580 or EABAIN_03285 | -
ATP:pyruvate 2-O-phosphotransferase | H+ + ADP + Phosphoenolpyruvate → Pyruvate + ATP | cytosol | 2.7.1.40 | EABAIN_07170 | -
GTP:pyruvate 2-O-phosphotransferase | H+ + Phosphoenolpyruvate + GDP → Pyruvate + GTP | cytosol | 2.7.1.40 | EABAIN_07170 | -
CTP:pyruvate 2-O-phosphotransferase | H+ + Phosphoenolpyruvate + CDP → Pyruvate + CTP | cytosol | 2.7.1.40 | EABAIN_07170 | -
UTP:pyruvate 2-O-phosphotransferase | H+ + UDP + Phosphoenolpyruvate → Pyruvate + UTP | cytosol | 2.7.1.40 | EABAIN_07170 | -
ITP:pyruvate 2-O-phosphotransferase | H+ + Phosphoenolpyruvate + IDP → Pyruvate + ITP | cytosol | 2.7.1.40 | EABAIN_07170 | -
dATP:pyruvate 2-O-phosphotransferase | H+ + Phosphoenolpyruvate + dADP → Pyruvate + dATP | cytosol | 2.7.1.40 | EABAIN_07170 | -
dGTP:pyruvate 2-O-phosphotransferase | H+ + Phosphoenolpyruvate + dGDP → Pyruvate + dGTP | cytosol | 2.7.1.40 | EABAIN_07170 | -
NTP:pyruvate O2-phosphotransferase | H+ + Phosphoenolpyruvate + NDP → Pyruvate + NTP | cytosol | 2.7.1.40 | EABAIN_07170 | -

Subsystem: Entner-Doudoroff pathway II (non-phosphorylative)